AGORA2 Streptococcus agalactiae GB00115: Peptide metabolism
Organism: Streptococcus agalactiae GB00115
18 reactions and 3 genes.

reaction | equation | compartment | EC | gene rule | PMID
ALAASP1c: Hydrolysis of L-alanyl-L-aspartate | L-alanyl-L-aspartate + H2O <-> L-alanine + L-aspartate | cytosol | 3.4.11.23 | (SAG0312_RS114085 or QOR44_RS04050 [WP_000631567.1]) or SAG0312_RS115075 | -
ALAGLN1c: Hydrolysis of L-alanyl-L-glutamine | L-alanyl-L-glutamine + H2O <-> L-alanine + L-glutamine | cytosol | 3.4.11.23 | (SAG0312_RS114085 or QOR44_RS04050 [WP_000631567.1]) or SAG0312_RS115075 | -
ALAGLU1c: Hydrolysis of L-alanyl-L-glutamate | L-alanyl-L-glutamate + H2O <-> L-alanine + L-glutamate | cytosol | 3.4.11.23 | (SAG0312_RS114085 or QOR44_RS04050 [WP_000631567.1]) or SAG0312_RS115075 | -
ALAGLY1c: Hydrolysis of L-alanylglycine | L-alanylglycine + H2O <-> L-alanine + Glycine | cytosol | 3.4.11.23 | (QOR44_RS04050 [WP_000631567.1] or SAG0312_RS114085) or SAG0312_RS115075 | -
ALAHIS1c: Hydrolysis of L-alanyl-L-histidine | L-alanyl-L-histidine + H2O <-> L-alanine + L-histidine | cytosol | 3.4.11.23 | (QOR44_RS04050 [WP_000631567.1] or SAG0312_RS114085) or SAG0312_RS115075 | -
ALALEU1c: Hydrolysis of L-alanyl-L-leucine | L-alanyl-L-leucine + H2O <-> L-alanine + L-leucine | cytosol | 3.4.11.23 | (SAG0312_RS114085 or QOR44_RS04050 [WP_000631567.1]) or SAG0312_RS115075 | -
ALATHR1c: Hydrolysis of L-alanyl-L-threonine | L-alanyl-L-threonine + H2O <-> L-alanine + L-threonine | cytosol | 3.4.11.23 | (SAG0312_RS114085 or QOR44_RS04050 [WP_000631567.1]) or SAG0312_RS115075 | -
METALA1c: Hydrolysis of L-methionyl-L-alanine | H2O + L-methionyl-L-alanine <-> L-alanine + L-methionine | cytosol | 3.4.11.23 | (SAG0312_RS114085 or QOR44_RS04050 [WP_000631567.1]) or SAG0312_RS115075 | -
GLYMET1c: Hydrolysis of Glycyl-L-methionine | Glycyl-L-methionine + H2O <-> Glycine + L-methionine | cytosol | 3.4.11.23 | (SAG0312_RS114085 or QOR44_RS04050 [WP_000631567.1]) or SAG0312_RS115075 | -
GLYASN1c: Hydrolysis of Glycyl-L-asparagine | Glycyl-L-asparagine + H2O <-> L-asparagine + Glycine | cytosol | 3.4.11.23 | (QOR44_RS04050 [WP_000631567.1] or SAG0312_RS114085) or SAG0312_RS115075 | -
GLYASP1c: Hydrolysis of Glycyl-L-aspartate | Glycyl-L-aspartate + H2O <-> L-aspartate + Glycine | cytosol | 3.4.11.23 | (QOR44_RS04050 [WP_000631567.1] or SAG0312_RS114085) or SAG0312_RS115075 | -
GLYGLN1c: Hydrolysis of Glycyl-L-glutamine | Glycyl-L-glutamine + H2O <-> L-glutamine + Glycine | cytosol | 3.4.11.23 | (QOR44_RS04050 [WP_000631567.1] or SAG0312_RS114085) or SAG0312_RS115075 | -
GLYGLU1c: Hydrolysis of Glycyl-L-glutamate | Glycyl-L-glutamate + H2O <-> L-glutamate + Glycine | cytosol | 3.4.11.23 | (QOR44_RS04050 [WP_000631567.1] or SAG0312_RS114085) or SAG0312_RS115075 | -
GLYLEUHYDROc: Hydrolysis of Glycylleucine | Glycylleucine + H2O <-> Glycine + L-leucine | cytosol | 3.4.11.2 | (SAG0312_RS114085 or QOR44_RS04050 [WP_000631567.1]) or SAG0312_RS115075 | -
GLYPHEHYc: Hydrolysis of Glycylphenylalanine | Glycylphenylalanine + H2O <-> Glycine + L-phenylalanine | cytosol | 3.4.11.2 | (SAG0312_RS114085 or QOR44_RS04050 [WP_000631567.1]) or SAG0312_RS115075 | -
GLYPROPRO1c: Hydrolysis of Prolylglycine | Glycylproline + H2O <-> Glycine + L-proline | cytosol | 3.4.13.18 | (SAG0312_RS114085 or QOR44_RS04050 [WP_000631567.1]) or SAG0312_RS115075 | -
GLYTYR1c: Hydrolysis of Glycyl-L-tyrosine | Glycyl-L-tyrosine + H2O <-> Glycine + L-tyrosine | cytosol | 3.4.11.23 | (SAG0312_RS114085 or QOR44_RS04050 [WP_000631567.1]) or SAG0312_RS115075 | -
AMPTASEGC: Gly-Cys aminopeptidase | Gly-Cys + H2O -> L-cysteine + Glycine | cytosol | - | (SAG0312_RS114085 or QOR44_RS04050 [WP_000631567.1]) or SAG0312_RS115075 | -